Pentose and glucuronate interconversions in Escherichia coli FVEC1302
Subsystem of AGORA2 Escherichia coli FVEC1302, a genome-scale metabolic model of Escherichia coli FVEC1302, version 2.01. It holds 31 reactions and 48 genes.

reaction | equation | compartment | EC | gene rule | PMID
2-dehydro-3-deoxy-D-pentonate aldolase | 2-Dehydro-3-deoxy-L-pentonate ⇌ glycolaldehyde + Pyruvate | cytosol | - | WP_001198726.1 | -
2-Dehydro-3-deoxy-D-fuconate glycolaldehyde | 2-Dehydro-3-deoxy-D-fuconate ⇌ (R)-lactaldehyde + Pyruvate | cytosol | - | WP_001198726.1 | -
lacaldehyde reductase (R-propane-1,2-diol forming) | H+ + (R)-lactaldehyde + NADH ⇌ (R)-propane-1,2-diol + NAD+ | cytosol | 1.1.1.77 | ECFG_RS06840 or WP_000013588.1 | -
Lacaldehyde reductase (R-propane-1,2-diol forming), NADPH | H+ + (R)-lactaldehyde + NADPH ⇌ (R)-propane-1,2-diol + NADP+ | cytosol | 1.1.1.21 | ECFG_RS11055 | -
arabinose-5-phosphate isomerase | D-ribulose 5-phosphate(2-) ⇌ D-Arabinose 5-phosphate | cytosol | 5.3.1.13 | (ECFG_RS05570 or ECFG_RS04315) or ECFG_RS06630 | -
ATP:D-arabinose 5-phosphotransferase | D-Arabinose + ATP ⇌ ADP + D-Arabinose 5-phosphate + H+ | cytosol | - | ECFG_RS01735 | -
altronate hydrolase | D-Altronate → 2-Dehydro-3-deoxy-D-gluconate + H2O | cytosol | 4.2.1.7 | ECFG_RS04830 or WP_001199383.1 | -
2-dehydro-3-deoxygluconokinase | 2-Dehydro-3-deoxy-D-gluconate + ATP → 2-Dehydro-3-deoxy-D-gluconate 6-phosphate + ADP + H+ | cytosol | 2.7.1.178, 2.7.1.45 | ECFG_RS02650 | -
2-deoxy-D-gluconate 3-dehydrogenase | 2-Dehydro-3-deoxy-D-gluconate + NAD+ ⇌ 2,5-Diketo-3-deoxy-D-gluconate + H+ + NADH | cytosol | - | WP_000603526.1 or ECFG_RS06635 | -
L-arabinose isomerase | L-arabinose ⇌ L-Ribulose | cytosol | 5.3.1.4 | (WP_000151722.1 or ECFG_RS21975) or ECFG_RS10870 | -
2-deoxy-D-gluconate 3-dehydrogenase | 2-Deoxy-D-gluconate + NAD+ ⇌ 3-Dehydro-2-deoxy-D-gluconate + H+ + NADH | cytosol | - | ECFG_RS06635 or WP_000603526.1 | -
D ribose aldose ketose isomerase | D-ribose ⇌ D-ribulose | cytosol | - | ECFG_RS14705 | -
L-Galactono-1,4-lactone:oxygen 3-oxidoreductase | L-Galactono-1,4-lactone + O2 ⇌ L-ascorbate + Hydrogen peroxide + H+ | cytosol | - | WP_000853963.1 | -
D-Gluconate:NAD+ 5-oxidoreductase | D-gluconate + NAD+ ⇌ 5-Dehydro-D-gluconate + H+ + NADH | cytosol | - | WP_000998695.1 | -
D-Galactono-1,4-lactone hydroxyacylhydrolase | gamma-D-Galactonolactone + H2O ⇌ D-Galactonate + H+ | cytosol | - | WP_000635534.1 | -
ATP:D-galacturonate 1-phosphotransferase | ATP + D-Galacturonate ⇌ ADP + D-Galacturonate 1-phosphate | cytosol | - | WP_001295424.1 | -
glucuronate isomerase (D-glucuronate) | D-glucuronate ⇌ D-Fructuronate | cytosol | 5.3.1.12 | ECFG_RS04825 or WP_000187438.1 | -
Mannonate oxidoreductase | D-Mannonate + NAD+ ⇌ D-Fructuronate + H+ + NADH | cytosol | 1.1.1.57 | WP_001091919.1 or WP_000527819.1 or ECFG_RS13570 or ECFG_RS22745 or WP_000208205.1 | -
glucuronate isomerase (D-galacturonate) | D-Galacturonate ⇌ D-Tagaturonate | cytosol | 5.3.1.12 | WP_000187438.1 or ECFG_RS04825 | -
tagaturonate reductase | D-Altronate + NAD+ ⇌ H+ + NADH + D-Tagaturonate | cytosol | 1.1.1.58 | WP_000854634.1 or ECFG_RS13670 | -
3-keto-L-gulonate 6-phosphate decarboxylase | 3-keto-L-gulonate-6-phosphate + H+ → CO2 + L-Xylulose 5-phosphate | cytosol | 4.1.1.85 | ECFG_RS23500 | -
L-ribulose-5-phosphate 3-epimerase | L-Ribulose 5-phosphate ⇌ L-Xylulose 5-phosphate | cytosol | 5.1.3.22, 5.-.-.- | 656379.3.4655_38.peg | -
D-mannonate hydrolyase | D-Mannonate → 2-Dehydro-3-deoxy-D-gluconate + H2O | cytosol | 4.2.1.8 | WP_000438562.1 or ECFG_RS22750 | -
ATP:D-ribulose-5-phosphate 1-phosphotransferase | ATP + D-ribulose 5-phosphate(2-) ⇌ ADP + H+ + D-Ribulose 1,5-bisphosphate | cytosol | 2.7.1.19 | WP_001274680.1 or ECFG_RS22360 | -
L-ribulose-phosphate 4-epimerase | L-Ribulose 5-phosphate ⇌ D-xylulose 5-phosphate(2-) | cytosol | 5.1.3.4 | ECFG_RS21980 or WP_000888652.1 or WP_000893130.1 | -
Rhamnulokinase | ATP + L-xylulose ⇌ ADP + H+ + L-Xylulose 1-phosphate | cytosol | 2.7.1.5 | ECFG_RS00765 or WP_000144068.1 | -
UDP-glucose 4,6-hydro-lyase (UDP-4-dehydro-6-deoxy-D-glucose-forming) | UDPglucose ⇌ H2O + UDP-4-dehydro-6-deoxy-D-glucose | cytosol | - | ECFG_RS22750 or WP_000438562.1 | -
UDPglucoseNAD+ oxidoreductase | H2O + 2 NAD+ + UDPglucose ⇌ 3 H+ + 2 NADH + UDP-D-glucuronate | cytosol | 1.1.1.22 | WP_000704865.1 or ECFG_RS10945 | -
xylose isomerase | aldehydo-D-xylose ⇌ D-xylulose | cytosol | 5.3.1.5 | (ECFG_RS02430 or WP_001149573.1) or (ECFG_RS24285 or WP_000789993.1) | -
3-Dehydro-L-gulonate:NAD+ 2-oxidoreductase | 3-dehydro-L-gulonate + NADP+ ⇌ (4R,5S)-4,5,6-trihydroxy-2,3-dioxohexanoate + H+ + NADPH | cytosol | 1.1.1.130 | ECFG_RS02380 or ECFG_RS02380 | -
2,3 dioxo-L-gulonate reductase | (4R,5S)-4,5,6-trihydroxy-2,3-dioxohexanoate + H+ + NADH → 3-dehydro-L-gulonate + NAD+ | cytosol | 1.1.1.- | ECFG_RS02380 or ECFG_RS02380 | -